# Cardiolipin Biosynthesis CL(16:0/a-17:0/18:2(9Z,11Z)/23:0) (SMP0208339)

Organism: Homo sapiens
Category: Metabolite Pathway / Metabolic

## Summary
Cardiolipin (CL) is an important component of the inner mitochondrial membrane where it constitutes about 20% of the total lipid composition. It is essential for the optimal function of numerous enzymes that are involved in mitochondrial energy metabolism (Wikipedia). Cardiolipin biosynthesis occurs mainly in the mitochondria, but there also exists an alternative synthesis route for CDP-diacylglycerol that takes place in the endoplasmic reticulum. This second route may supplement this pathway. All membrane-localized enzymes are coloured dark green in the image. First, dihydroxyacetone phosphate (or glycerone phosphate) from glycolysis is used by the cytosolic enzyme glycerol-3-phosphate dehydrogenase [NAD(+)] to synthesize sn-glycerol 3-phosphate. Second, the mitochondrial outer membrane enzyme glycerol-3-phosphate acyltransferase esterifies an acyl-group to the sn-1 position of sn-glycerol 3-phosphate to form 1-acyl-sn-glycerol 3-phosphate (lysophosphatidic acid or LPA). Third, the enzyme 1-acyl-sn-glycerol-3-phosphate acyltransferase converts LPA into phosphatidic acid (PA or 1,2-diacyl-sn-glycerol 3-phosphate) by esterifying an acyl-group to the sn-2 position of the glycerol backbone. PA is then transferred to the inner mitochondrial membrane to continue cardiolipin synthesis. Fourth, magnesium-dependent phosphatidate cytidylyltransferase catalyzes the conversion of PA into CDP-diacylglycerol. Fifth, CDP-diacylglycerol--glycerol-3-phosphate 3-phosphatidyltransferase synthesizes phosphatidylglycerophosphate (PGP). Sixth, phosphatidylglycerophosphatase and protein-tyrosine phosphatase dephosphorylates PGP to form phosphatidylglycerol (PG). Last, cardiolipin synthase catalyzes the synthesis of cardiolipin by transferring a phosphatidyl group from a second CDP-diacylglycerol to PG. It requires a divalent metal cation cofactor.

## Proteins
Glycerol-3-phosphate dehydrogenase [NAD(+)], cytoplasmic (GPD1, P21695); 1-Acyl-sn-glycerol-3-phosphate acyltransferase epsilon (AGPAT5, Q9NUQ2); Phosphatidate cytidylyltransferase 2 (CDS2, O95674); CDP-diacylglycerol--glycerol-3-phosphate 3-phosphatidyltransferase, mitochondrial (PGS1, Q32NB8); Phosphatidylglycerophosphatase and protein-tyrosine phosphatase 1 (PTPMT1, Q8WUK0); Glycerol-3-phosphate acyltransferase

## Genes in the diagram
GPAM

## Metabolites
Anteisoheptadecanoyl-CoA; Coenzyme A; Cytidine monophosphate; Cytidine triphosphate; Dihydroxyacetone phosphate; Glycerol 3-phosphate; Hydrogen Ion; LysoPA(16:0/0:0); NAD; NADH; PG(16:0/16:0); Phosphate; Pyrophosphate; Water

## Reactions among these elements
1. Dihydroxyacetone phosphate + NADH => Glycerol 3-phosphate + NAD; catalyst: Glycerol-3-phosphate dehydrogenase [NAD(+)], cytoplasmic (GPD1)

## References
PMID 24549054, PMID 7772607, PMID 14702039, PMID 17974005, PMID 15164054, PMID 10997877